680.0 (lanl/friendlyNets): Pyrimidine metabolism
Organism: Vibrio campbellii
64 reactions and 38 genes.
The model file names no subsystems; reactions are grouped by the subsystem or pathway that their identifiers have in BiGG, VMH, KEGG or MetaCyc, so a group may be only a fragment of its pathway.

1. ATP:CMP phosphotransferase, EC 2.7.4.14, 2.7.4.25
   CMP + ATP + H+ <-> CDP + ADP  (cytosol)
   Genes: WP_077262403.1

2. 2'-Deoxycytidine diphosphate:oxidized-thioredoxin 2'-oxidoreductase, EC 1.17.4.1
   CDP + trdrd -> H2O + dCDP + trdox  (cytosol)
   Genes: WP_038889977.1 or WP_005431220.1

3. ATP:dCDP phosphotransferase, EC 2.7.4.6
   dCDP + ATP <-> dCTP + ADP  (cytosol)
   Genes: ndk [WP_005532589.1]

4. dCTP:cytidine 5'-phosphotransferase, EC 2.7.1.48
   Cytidine + dCTP <-> CMP + H+ + dCDP  (cytosol)
   Genes: WP_077262383.1

5. ATP:dCMP phosphotransferase, EC 2.7.4.14, 2.7.4.25
   dCMP + ATP + H+ <-> ADP + dCDP  (cytosol)
   Genes: WP_077262403.1

6. dCTP:uridine 5'-phosphotransferase, EC 2.7.1.48
   Uridine + dCTP <-> H+ + UMP + dCDP  (cytosol)
   Genes: WP_077262383.1

7. dATP:uridine 5'-phosphotransferase, EC 2.7.1.48
   dATP + Uridine <-> H+ + UMP + dADP  (cytosol)
   Genes: WP_077262383.1

8. Uridine 5'-monophosphate phosphohydrolase, EC 3.1.3.5
   H2O + UMP -> Phosphate + Uridine  (cytosol)
   Genes: WP_077261621.1 or WP_050909387.1 or WP_077263106.1 or WP_077261874.1 or WP_045403432.1 or WP_077262186.1 or WP_077262186.1

9. dTTP:uridine 5'-phosphotransferase, EC 2.7.1.48
   Uridine + TTP -> H+ + UMP + dTDP  (cytosol)
   Genes: WP_077262383.1

10. dGTP:uridine 5'-phosphotransferase, EC 2.7.1.48
   dGTP + Uridine <-> H+ + UMP + dGDP  (cytosol)
   Genes: WP_077262383.1

11. ATP:UMP phosphotransferase, EC 2.7.4.14, 2.7.4.22, 2.7.4.4
   ATP + H+ + UMP <-> ADP + UDP  (cytosol)
   Genes: pyrH [WP_038891875.1]

12. dUTP:uridine 5'-phosphotransferase, EC 2.7.1.48
   Uridine + dUTP <-> H+ + UMP + dUDP  (cytosol)
   Genes: WP_077262383.1

13. ITP:uridine 5'-phosphotransferase, EC 2.7.1.48
   ITP + Uridine <-> H+ + IDP + UMP  (cytosol)
   Genes: WP_077262383.1

14. ITP:cytidine 5'-phosphotransferase, EC 2.7.1.48
   ITP + Cytidine <-> IDP + CMP + H+  (cytosol)
   Genes: WP_077262383.1

15. dUTP:cytidine 5'-phosphotransferase, EC 2.7.1.48
   dUTP + Cytidine <-> dUDP + CMP + H+  (cytosol)
   Genes: WP_077262383.1

16. ATP:dUDP phosphotransferase, EC 2.7.4.6
   ATP + dUDP <-> ADP + dUTP  (cytosol)
   Genes: ndk [WP_005532589.1]

17. ATP:dUMP phosphotransferase, EC 2.7.4.4, 2.7.4.9
   ATP + H+ + dUMP <-> ADP + dUDP  (cytosol)
   Genes: WP_038889879.1

18. dGTP:cytidine 5'-phosphotransferase, EC 2.7.1.48
   dGTP + Cytidine <-> CMP + H+ + dGDP  (cytosol)
   Genes: WP_077262383.1

19. ATP:dTDP phosphotransferase, EC 2.7.4.6
   ATP + dTDP <-> ADP + TTP  (cytosol)
   Genes: ndk [WP_005532589.1]

20. dTTP:cytidine 5'-phosphotransferase, EC 2.7.1.48
   TTP + Cytidine -> CMP + H+ + dTDP  (cytosol)
   Genes: WP_077262383.1

21. ATP:dTMP phosphotransferase, EC 2.7.4.12, 2.7.4.13, 2.7.4.9
   ATP + H+ + dTMP <-> ADP + dTDP  (cytosol)
   Genes: WP_038889879.1

22. UTP:uridine 5'-phosphotransferase, EC 2.7.1.48
   UTP + Uridine -> UDP + H+ + UMP  (cytosol)
   Genes: WP_077262383.1

23. Uridine:phosphate alpha-D-ribosyltransferase, EC 2.4.2.2, 2.4.2.3
   Phosphate + Uridine <-> Uracil + Ribose 1-phosphate  (cytosol)
   Genes: udp [WP_005437517.1]

24. UMP:diphosphate phospho-alpha-D-ribosyltransferase, EC 2.4.2.9
   Uracil + PRPP -> PPi + H+ + UMP  (cytosol)
   Genes: upp [WP_005533963.1]

25. deoxyuridine:orthophosphate 2-deoxy-D-ribosyltransferase, EC 2.4.2.1, 2.4.2.23, 2.4.2.3
   Phosphate + Deoxyuridine <-> Uracil + deoxyribose-1-phosphate  (cytosol)
   Genes: deoD [WP_005375140.1] or WP_005439921.1 or deoD [WP_005449118.1]

26. thymidine:phosphate deoxy-alpha-D-ribosyltransferase, EC 2.4.2.2, 2.4.2.4
   Thymidine + Phosphate <-> Thymine + deoxyribose-1-phosphate  (cytosol)
   Genes: WP_077262222.1

27. GTP:uridine 5'-phosphotransferase, EC 2.7.1.48
   GTP + Uridine -> GDP + H+ + UMP  (cytosol)
   Genes: WP_077262383.1

28. ATP:uridine 5'-phosphotransferase, EC 2.7.1.48
   ATP + Uridine -> ADP + H+ + UMP  (cytosol)
   Genes: WP_077262383.1

29. dATP:cytidine 5'-phosphotransferase, EC 2.7.1.48
   dATP + Cytidine <-> CMP + H+ + dADP  (cytosol)
   Genes: WP_077262383.1

30. NADPH:oxidized-thioredoxin oxidoreductase, EC 1.6.4.5, 1.8.1.9
   NADPH + H+ + trdox <-> NADP + trdrd  (cytosol)
   Genes: trxB [WP_005428526.1]

31. 2'-Deoxyuridine 5'-triphosphate:oxydized-thioredoxin 2'-oxidoreductase, EC 1.17.4.2
   trdrd + CTP -> trdox + H2O + dCTP  (cytosol)
   Genes: WP_005427114.1

32. 2'-Deoxyuridine 5'-triphosphate:oxydized-thioredoxin 2'-oxidoreductase, EC 1.17.4.2
   UTP + trdrd -> H2O + dUTP + trdox  (cytosol)
   Genes: WP_005427114.1

33. 2'-Deoxyuridine 5'-diphosphate:oxidized-thioredoxin 2'-oxidoreductase, EC 1.17.4.1
   UDP + trdrd -> H2O + dUDP + trdox  (cytosol)
   Genes: WP_038889977.1 or WP_005431220.1

34. ATP:CDP phosphotransferase, EC 2.7.4.6
   ATP + CDP <-> ADP + CTP  (cytosol)
   Genes: ndk [WP_005532589.1]

35. CTP diphosphohydrolase (diphosphate-forming), EC 3.6.1.-, 3.6.1.65, 3.6.1.8
   H2O + CTP -> PPi + CMP + 2 H+  (cytosol)
   Genes: WP_077262184.1

36. ATP:2'-deoxy-5-hydroxymethylcytidine-5'-diphosphate phosphotransferase, EC 2.7.4.6
   2'-Deoxy-5-hydroxymethylcytidine-5'-diphosphate + ATP -> 2'-Deoxy-5-hydroxymethylcytidine-5'-triphosphate + ADP  (cytosol)
   Genes: ndk [WP_005532589.1]

37. 2'-Deoxycytidine 5'-monophosphate phosphohydrolase, EC 3.1.3.-, 3.1.3.5
   H2O + dCMP -> Deoxycytidine + Phosphate  (cytosol)
   Genes: WP_077261621.1 or WP_050909387.1 or WP_077263106.1 or WP_077262186.1 or WP_077261874.1 or WP_045403432.1 or WP_077262186.1

38. Deoxycytidine aminohydrolase, EC 3.5.4.14, 3.5.4.5
   H2O + H+ + Deoxycytidine -> NH3 + Deoxyuridine  (cytosol)
   Genes: WP_077261551.1

39. ATP:deoxyuridine 5'-phosphotransferase, EC 2.7.1.21
   Deoxyuridine + ATP -> ADP + H+ + dUMP  (cytosol)
   Genes: WP_005430256.1

40. 2'-Deoxyuridine 5'-monophosphate phosphohydrolase, EC 3.1.3.5
   H2O + dUMP -> Phosphate + Deoxyuridine  (cytosol)
   Genes: WP_077261621.1 or WP_050909387.1 or WP_077263106.1 or WP_077262186.1 or WP_077261874.1 or WP_045403432.1 or WP_077262186.1 or WP_077262186.1

41. 5,10-Methylenetetrahydrofolate:dUMP C-methyltransferase, EC 2.1.1.45
   5-10-Methylenetetrahydrofolate + dUMP -> dTMP + Dihydrofolate  (cytosol)
   Genes: C1N50_RS13920 [WP_038888990.1]

42. Thymidylate 5'-phosphohydrolase, EC 3.1.3.35, 3.1.3.5
   dTMP + H2O -> Phosphate + Thymidine  (cytosol)
   Genes: WP_077261621.1 or WP_050909387.1 or WP_077263106.1 or WP_077262186.1 or WP_077261874.1 or WP_045403432.1 or WP_077262186.1

43. ATP:thymidine 5'-phosphotransferase, EC 2.7.1.21
   ATP + Thymidine -> ADP + H+ + dTMP  (cytosol)
   Genes: WP_005430256.1

44. UDP-glucose glucophosphohydrolase, EC 3.6.1.45, 3.6.1.8, 3.6.1.9
   H2O + UDP-glucose -> 2 H+ + Glucose-1-phosphate + UMP  (cytosol)
   Genes: WP_077261621.1 or WP_050909387.1

45. dCMP aminohydrolase, EC 3.5.4.12
   H2O + H+ + dCMP -> dUMP + NH3  (cytosol)
   Genes: C1N50_RS18790 [WP_005433321.1]

46. Orotidine-5'-phosphate:diphosphate phospho-alpha-D-ribosyl-transferase, EC 2.4.2.10
   PRPP + Orotate -> PPi + H+ + Orotidylic acid  (cytosol)
   Genes: pyrE [WP_005379384.1]

47. orotidine-5'-phosphate carboxy-lyase (UMP-forming), EC 4.1.1.23
   Orotidylic acid + H+ -> UMP + CO2  (cytosol)
   Genes: pyrF [WP_050919165.1]

48. (S)-Dihydroorotate amidohydrolase, EC 3.5.2.3
   H2O + S-Dihydroorotate <-> N-Carbamoyl-L-aspartate + H+  (cytosol)
   Genes: WP_077262865.1 or pyrC [WP_010452697.1]

49. 2',3'-Cyclic CMP 3'-nucleotidohydrolase, EC 3.1.4.16
   2',3'-Cyclic CMP + H2O -> 3'-CMP + H+  (cytosol)
   Genes: WP_077261944.1 or WP_077261831.1

50. Cytidine-5'-monophosphate phosphohydrolase, EC 3.1.3.5, 3.1.3.91
   H2O + CMP -> Phosphate + Cytidine  (cytosol)
   Genes: WP_077261621.1 or WP_050909387.1 or WP_077263106.1 or WP_077262186.1 or WP_077261874.1 or WP_045403432.1 or WP_077262186.1

51. GTP:cytidine 5'-phosphotransferase, EC 2.7.1.-, 2.7.1.48
   GTP + Cytidine -> GDP + CMP + H+  (cytosol)
   Genes: WP_077262383.1

52. ATP:cytidine 5'-phosphotransferase, EC 2.7.1.-, 2.7.1.213, 2.7.1.48
   ATP + Cytidine -> ADP + CMP + H+  (cytosol)
   Genes: WP_077262383.1

53. UTP:cytidine 5'-phosphotransferase, EC 2.7.1.48
   UTP + Cytidine -> UDP + CMP + H+  (cytosol)
   Genes: WP_077262383.1

54. Cytidine aminohydrolase, EC 3.5.4.5
   H2O + H+ + Cytidine -> NH3 + Uridine  (cytosol)
   Genes: WP_077261551.1

55. 2',3'-Cyclic UMP 3'-nucleotidohydrolase, EC 3.1.4.16
   2',3'-Cyclic UMP + H2O -> 3'-UMP + H+  (cytosol)
   Genes: WP_077261944.1 or WP_077261831.1

56. 5-Methylcytosine aminohydrolase, EC 3.5.4.1
   5-Methylcytosine + H2O + H+ -> NH3 + Thymine  (cytosol)
   Genes: WP_009704790.1

57. hydrogen-carbonate:L-glutamine amido-ligase (ADP-forming, carbamate-phosphorylating), EC 6.3.5.5
   H2O + 2 ATP + L-Glutamine + H2CO3 -> 2 ADP + Phosphate + L-Glutamate + 2 H+ + Carbamoylphosphate  (cytosol)
   Genes: carB [WP_005436162.1] and WP_077261904.1

58. Carbamoyl-phosphate:L-aspartate carbamoyltransferase, EC 2.1.3.2
   L-Aspartate + Carbamoylphosphate -> Phosphate + H+ + N-Carbamoyl-L-aspartate  (cytosol)
   Genes: WP_077262166.1 or WP_005441998.1

59. Cytidine-5'-monophosphate phosphoribohydrolase, EC 3.2.2.10
   H2O + CMP <-> ribose-5-phosphate + Cytosine  (cytosol)
   Genes: WP_038891666.1

60. Cytosine aminohydrolase, EC 3.5.4.1
   Cytosine + H2O + H+ -> Uracil + NH3  (cytosol)
   Genes: WP_009704790.1

61. ATP:UDP phosphotransferase, EC 2.7.4.6
   ATP + UDP <-> ADP + UTP  (cytosol)
   Genes: ndk [WP_005532589.1]

62. Uridine triphosphate pyrophosphohydrolase, EC 3.6.1.19, 3.6.1.8
   H2O + UTP -> PPi + 2 H+ + UMP  (cytosol)
   Genes: WP_077262184.1

63. UTP:L-glutamine amido-ligase (ADP-forming), EC 6.3.4.2
   H2O + ATP + L-Glutamine + UTP -> ADP + Phosphate + L-Glutamate + CTP + 2 H+  (cytosol)
   Genes: C1N50_RS02820 [WP_005531665.1]

64. UTP:ammonia ligase(ADP-forming), EC 6.3.4.2
   ATP + NH3 + UTP -> ADP + Phosphate + CTP + 2 H+  (cytosol)
   Genes: C1N50_RS02820 [WP_005531665.1]